Cardiolipin Biosynthesis CL(i-12:0/i-15:0/i-15:0/18:2(9Z,11Z)) (SMP0052194, PW053102)

Organism: Homo sapiens
Category: Metabolite Pathway / Disease

Reactions
1. NADH + Dihydroxyacetone phosphate + Hydrogen Ion => NAD + Glycerol 3-phosphate; catalyst: Glycerol-3-phosphate dehydrogenase [NAD(+)], cytoplasmic (GPD1)
2. Isododecanoyl-CoA + Glycerol 3-phosphate => Coenzyme A + LPA(i-12:0/0:0); catalyst: Glycerol-3-phosphate acyltransferase 1, mitochondrial (GPAM)
3. LPA(i-12:0/0:0) + Isopentadecanoyl-CoA => Coenzyme A + PA(i-12:0/i-15:0); catalyst: 1-acyl-sn-glycerol-3-phosphate acyltransferase epsilon (AGPAT5)
4. Cytidine triphosphate + PA(i-12:0/i-15:0) => Pyrophosphate + CDP-DG(i-12:0/i-15:0); catalyst: Phosphatidate cytidylyltransferase 2 (CDS2); EC 2.7.7.41
5. Glycerol 3-phosphate + CDP-DG(i-12:0/i-15:0) => PGP(i-12:0/i-15:0) + Cytidine monophosphate; catalyst: CDP-diacylglycerol--glycerol-3-phosphate 3-phosphatidyltransferase, mitochondrial (PGS1); EC 2.7.8.5
6. PGP(i-12:0/i-15:0) + Water => PG(i-12:0/i-15:0) + Phosphate; catalyst: Phosphatidylglycerophosphatase and protein-tyrosine phosphatase 1 (PTPMT1)
7. CDP-DG(i-15:0/18:2(9Z,11Z)) + PG(i-12:0/i-15:0) => Cytidine monophosphate + CL(i-12:0/i-15:0/i-15:0/18:2(9Z,11Z)); catalyst: Cardiolipin synthase (CRLS1)

Linked pathways
Glycolysis via Dihydroxyacetone phosphate

Proteins
Phosphatidate cytidylyltransferase 2 (CDS2, O95674); Cardiolipin synthase (CRLS1, Q9UJA2); CDP-diacylglycerol--glycerol-3-phosphate 3-phosphatidyltransferase, mitochondrial (PGS1, Q32NB8); Glycerol-3-phosphate acyltransferase 1, mitochondrial (GPAM, Q9HCL2); Glycerol-3-phosphate dehydrogenase [NAD(+)], cytoplasmic (GPD1, P21695); Phosphatidylglycerophosphatase and protein-tyrosine phosphatase 1 (PTPMT1, Q8WUK0); 1-acyl-sn-glycerol-3-phosphate acyltransferase epsilon (AGPAT5, Q9NUQ2)

Metabolites
CDP-DG(i-12:0/i-15:0); CDP-DG(i-15:0/18:2(9Z,11Z)); CL(i-12:0/i-15:0/i-15:0/18:2(9Z,11Z)); Coenzyme A; Cytidine monophosphate; Cytidine triphosphate; Dihydroxyacetone phosphate; Glycerol 3-phosphate; Hydrogen Ion; Isododecanoyl-CoA; Isopentadecanoyl-CoA; LPA(i-12:0/0:0); NAD; NADH; PA(i-12:0/i-15:0); PG(i-12:0/i-15:0); PGP(i-12:0/i-15:0); Phosphate; Pyrophosphate; Water

Description
Cardiolipin (CL) is an important component of the inner mitochondrial membrane where it constitutes about 20% of the total lipid composition. It is essential for the optimal function of numerous enzymes that are involved in mitochondrial energy metabolism. (Wikipedia) Cardiolipin biosynthesis occurs mainly in the mitochondria, but there also exists an alternative synthesis route for CDP-diacylglycerol that takes place in the endoplasmic reticulum. This second route may supplement this pathway. All membrane-localized enzymes are coloured dark green in the image. First, dihydroxyacetone phosphate (or glycerone phosphate) from glycolysis is used by the cytosolic enzyme glycerol-3-phosphate dehydrogenase [NAD(+)] to synthesize sn-glycerol 3-phosphate. Second, the mitochondrial outer membrane enzyme glycerol-3-phosphate acyltransferase esterifies an acyl-group to the sn-1 position of sn-glycerol 3-phosphate to form 1-acyl-sn-glycerol 3-phosphate (lysophosphatidic acid or LPA). Third, the enzyme 1-acyl-sn-glycerol-3-phosphate acyltransferase converts LPA into phosphatidic acid (PA or 1,2-diacyl-sn-glycerol 3-phosphate) by esterifying an acyl-group to the sn-2 position of the glycerol backbone. PA is then transferred to the inner mitochondrial membrane to continue cardiolipin synthesis. Fourth, magnesium-dependent phosphatidate cytidylyltransferase catalyzes the conversion of PA into CDP-diacylglycerol. Fifth, CDP-diacylglycerol--glycerol-3-phosphate 3-phosphatidyltransferase synthesizes phosphatidylglycerophosphate (PGP). Sixth, phosphatidylglycerophosphatase and protein-tyrosine phosphatase dephosphorylates PGP to form phosphatidylglycerol (PG). Last, cardiolipin synthase catalyzes the synthesis of cardiolipin by transferring a phosphatidyl group from a second CDP-diacylglycerol to PG. It requires a divalent metal cation cofactor. Newly synthesized cardiolipins undergo remodeling, a process carried out by the enzyme tafazzin. A mutated tafazzin gene disrupts this post-synthetic remodeling and causes Barth syndrome (BTHS), an X-linked human disease (PMID: 16973164). BTHS patients seem to lack acyl specificity and consequently, many potential cardiolipin species can exist (PMID: 16226238).

References
PMID 16678169, PMID 21173190, PMID 22409430, PMID 18238778, PMID 16460752, PMID 24549054, PMID 7772607, PMID 14702039, PMID 17974005